# Metabolic pathways - Agrobacterium sp. 33MFTa1.1 (part 4 of 9)
KEGG pathway agt01100
Organism: Agrobacterium sp. 33MFTa1.1 (Prokaryotes > Bacteria > Alphaproteobacteria > Agrobacterium)
Projected from a reference pathway through KEGG orthologs, so not all of it need apply to this organism.

## Tetrahydrofolate biosynthesis, GTP => THF (module M00126, partly present)
(8) 6-(Hydroxymethyl)-7,8-dihydropterin <=> 6-Hydroxymethyl-7,8-dihydropterin diphosphate. ATP + 6-(Hydroxymethyl)-7,8-dihydropterin <=> AMP + 6-Hydroxymethyl-7,8-dihydropterin diphosphate (R03503, EC 2.7.6.3). Catalysed by 2-amino-4-hydroxy-6-hydroxymethyldihydropteridine diphosphokinase: folK (EYD00_05005).
(9) From the product of step 7: 6-(Hydroxymethyl)-7,8-dihydropterin <=> Dihydropteroate. 6-(Hydroxymethyl)-7,8-dihydropterin + 4-Aminobenzoate <=> Dihydropteroate + H2O (R03066, EC 2.5.1.15). Catalysed by dihydropteroate synthase: folP (EYD00_04995).
(10) From the product of step 8: 6-Hydroxymethyl-7,8-dihydropterin diphosphate <=> Dihydropteroate. 6-Hydroxymethyl-7,8-dihydropterin diphosphate + 4-Aminobenzoate <=> Diphosphate + Dihydropteroate (R03067, EC 2.5.1.15). Catalysed by dihydropteroate synthase: folP.
(11) Dihydropteroate <=> Dihydrofolate. ATP + Dihydropteroate + L-Glutamate <=> ADP + Orthophosphate + Dihydrofolate (R02237, EC 6.3.2.12, 6.3.2.17). Catalysed by dihydrofolate synthase / folylpolyglutamate synthase: EYD00_12365.
(12) Dihydrofolate <=> Tetrahydrofolate. Tetrahydrofolate + NAD+ <=> Dihydrofolate + NADH + H+ (R00936, EC 1.5.1.3). Catalysed by dihydrofolate reductase: EYD00_08380. Alternatively: Tetrahydrofolate + NADP+ <=> Dihydrofolate + NADPH + H+ (R00939, EC 1.5.1.3). Catalysed by dihydrofolate reductase: EYD00_08380.

## Reductive pentose phosphate cycle (Calvin cycle) (module M00165, partly present)
(1) CO2 + D-Ribulose 1,5-bisphosphate <=> 3-Phospho-D-glycerate. Reaction R00024. No gene is listed for this step.
(2) 3-Phospho-D-glycerate <=> 3-Phospho-D-glyceroyl phosphate. Reaction R01512 (EYD00_17130), as in step 3 of module M00002.
(3) 3-Phospho-D-glyceroyl phosphate <=> D-Glyceraldehyde 3-phosphate. Reaction R01061 (gap), as in step 2 of module M00002.
(4) D-Glyceraldehyde 3-phosphate <=> Glycerone phosphate. Reaction R01015 (EYD00_06175), as in step 1 of module M00002.
(5) D-Glyceraldehyde 3-phosphate + Glycerone phosphate <=> D-Fructose 1,6-bisphosphate. D-Fructose 1,6-bisphosphate <=> Glycerone phosphate + D-Glyceraldehyde 3-phosphate (R01068, EC 4.1.2.13). Catalysed by fructose-bisphosphate aldolase, class I: EYD00_17135.
(6) D-Fructose 1,6-bisphosphate <=> D-Fructose 6-phosphate. Reaction R00762. No gene is listed for this step.
(7) D-Fructose 6-phosphate + D-Glyceraldehyde 3-phosphate <=> D-Erythrose 4-phosphate + D-Xylulose 5-phosphate. Reaction R01067 (tkt), as in step 8 of module M00004.
(8) D-Erythrose 4-phosphate + Glycerone phosphate <=> Sedoheptulose 1,7-bisphosphate. Sedoheptulose 1,7-bisphosphate <=> Glycerone phosphate + D-Erythrose 4-phosphate (R01829, EC 4.1.2.13). Catalysed by fructose-bisphosphate aldolase, class I: EYD00_17135.
(9) From the product of step 7: D-Erythrose 4-phosphate + D-Fructose 6-phosphate <=> Sedoheptulose 7-phosphate + D-Glyceraldehyde 3-phosphate. Reaction R08575 (tal), as in step 7 of module M00004.
(10) From the product of step 8: Sedoheptulose 1,7-bisphosphate <=> Sedoheptulose 7-phosphate. Reaction R01845. No gene is listed for this step.
(11) Sedoheptulose 7-phosphate + D-Glyceraldehyde 3-phosphate <=> D-Ribose 5-phosphate + D-Xylulose 5-phosphate. Reaction R01641 (tkt), as in step 6 of module M00004.
(12) D-Ribose 5-phosphate <=> D-Ribulose 5-phosphate. Reaction R01056 (rpiA), as in step 5 of module M00004.
(13) From the product of step 11: D-Xylulose 5-phosphate <=> D-Ribulose 5-phosphate. Reaction R01529 (EYD00_07500), as in step 4 of module M00004.
(14) D-Ribulose 5-phosphate <=> D-Ribulose 1,5-bisphosphate. Reaction R01523. No gene is listed for this step.

## Cobalamin biosynthesis, aerobic, uroporphyrinogen III => precorrin 2 => cobyrinate a,c-diamide (module M00925, partly present)
(1) Uroporphyrinogen III <=> Precorrin 2. Reaction R03194 (cobA), as in step 1 of module M00924.
(2) Precorrin 2 <=> Precorrin 3A. S-Adenosyl-L-methionine + Precorrin 2 <=> S-Adenosyl-L-homocysteine + Precorrin 3A + H+ (R03948, EC 2.1.1.130). Catalysed by precorrin-2/cobalt-factor-2 C20-methyltransferase: EYD00_12095.
(3) Precorrin 3A <=> Precorrin 3B. Precorrin 3A + Oxygen + NADH + H+ <=> Precorrin 3B + NAD+ + H2O (R05217, EC 1.14.13.83). Catalysed by precorrin-3B synthase: cobG (EYD00_12105).
(4) Precorrin 3B <=> Precorrin 4. S-Adenosyl-L-methionine + Precorrin 3B <=> S-Adenosyl-L-homocysteine + Precorrin 4 (R05180, EC 2.1.1.131). Catalysed by precorrin-3B C17-methyltransferase / cobalt-factor III methyltransferase: EYD00_12090.
(5) Precorrin 4 <=> Precorrin 5. S-Adenosyl-L-methionine + Precorrin 4 <=> S-Adenosyl-L-homocysteine + Precorrin 5 (R05181, EC 2.1.1.133). Catalysed by precorrin-4/cobalt-precorrin-4 C11-methyltransferase: cobM.
(6) Precorrin 5 <=> Precorrin 6X. Reaction R05219. No gene is listed for this step.
(7) Precorrin 6X <=> Precorrin 6Y. Precorrin 6Y + NADP+ <=> Precorrin 6X + NADPH + H+ (R05150, EC 1.3.1.54). Catalysed by precorrin-6A/cobalt-precorrin-6A reductase: EYD00_12085.
(8) Precorrin 6Y <=> Precorrin 8X. 2 S-Adenosyl-L-methionine + Precorrin 6Y <=> 2 S-Adenosyl-L-homocysteine + Precorrin 8X + CO2 (R05149, EC 2.1.1.132). Catalysed by precorrin-6B C5,15-methyltransferase / cobalt-precorrin-6B C5,C15-methyltransferase: EYD00_12080.
(9) Precorrin 8X <=> Hydrogenobyrinate (R05177, EC 5.4.99.61). Catalysed by precorrin-8X/cobalt-precorrin-8 methylmutase: EYD00_12100.
(10) Hydrogenobyrinate <=> Hydrogenobyrinate a,c diamide. Hydrogenobyrinate + 2 L-Glutamine + 2 ATP + 2 H2O <=> Hydrogenobyrinate a,c diamide + 2 Orthophosphate + 2 L-Glutamate + 2 ADP (R05224, EC 6.3.5.9). Catalysed by cobyrinic acid a,c-diamide synthase: EYD00_12055.
(11) Hydrogenobyrinate a,c diamide <=> Cob(II)yrinate a,c diamide. Hydrogenobyrinate a,c diamide + Cobalt ion + ATP + H2O <=> Cob(II)yrinate a,c diamide + Orthophosphate + ADP + H+ (R05227, EC 6.6.1.2). Catalysed by cobaltochelatase CobN: cobN (EYD00_12110); cobaltochelatase CobS: cobS (EYD00_16825); cobaltochelatase CobT: cobT (EYD00_16820).

## KDO2-lipid A biosynthesis, Raetz pathway, LpxL-LpxM type (module M00060, partly present)
(1) UDP-N-acetyl-alpha-D-glucosamine <=> UDP-3-O-(3-hydroxytetradecanoyl)-N-acetylglucosamine. (3R)-3-Hydroxytetradecanoyl-[acyl-carrier protein] + UDP-N-acetyl-alpha-D-glucosamine <=> Acyl-carrier protein + UDP-3-O-(3-hydroxytetradecanoyl)-N-acetylglucosamine (R04567, EC 2.3.1.129). Catalysed by UDP-N-acetylglucosamine acyltransferase: lpxA (EYD00_05160).
(2) UDP-3-O-(3-hydroxytetradecanoyl)-N-acetylglucosamine <=> UDP-3-O-(3-hydroxytetradecanoyl)-D-glucosamine. UDP-3-O-(3-hydroxytetradecanoyl)-N-acetylglucosamine + H2O <=> UDP-3-O-(3-hydroxytetradecanoyl)-D-glucosamine + Acetate (R04587, EC 3.5.1.108). Catalysed by UDP-3-O-[3-hydroxymyristoyl] N-acetylglucosamine deacetylase: EYD00_08555.
(3) UDP-3-O-(3-hydroxytetradecanoyl)-D-glucosamine <=> UDP-2,3-bis(3-hydroxytetradecanoyl)glucosamine. UDP-3-O-(3-hydroxytetradecanoyl)-D-glucosamine + (3R)-3-Hydroxytetradecanoyl-[acyl-carrier protein] <=> UDP-2,3-bis(3-hydroxytetradecanoyl)glucosamine + Acyl-carrier protein (R04550, EC 2.3.1.191). Catalysed by UDP-3-O-[3-hydroxymyristoyl] glucosamine N-acyltransferase: lpxD (EYD00_05150).
(4) UDP-2,3-bis(3-hydroxytetradecanoyl)glucosamine <=> Lipid X. UDP-2,3-bis(3-hydroxytetradecanoyl)glucosamine + H2O <=> UMP + Lipid X (R04549, EC 3.6.1.54). Catalysed by UDP-2,3-diacylglucosamine hydrolase: EYD00_05165.
(5) UDP-2,3-bis(3-hydroxytetradecanoyl)glucosamine + Lipid X <=> Lipid A disaccharide. UDP-2,3-bis(3-hydroxytetradecanoyl)glucosamine + Lipid X <=> UDP + Lipid A disaccharide (R04606, EC 2.4.1.182). Catalysed by lipid-A-disaccharide synthase: EYD00_05170.
(6) Lipid A disaccharide <=> 2,3,2'3'-Tetrakis(3-hydroxytetradecanoyl)-D-glucosaminyl-1,6-beta-D-glucosamine 1,4'-bisphosphate. ATP + Lipid A disaccharide <=> ADP + 2,3,2'3'-Tetrakis(3-hydroxytetradecanoyl)-D-glucosaminyl-1,6-beta-D-glucosamine 1,4'-bisphosphate (R04657, EC 2.7.1.130). Catalysed by tetraacyldisaccharide 4'-kinase: EYD00_01730.
(7) 2,3,2'3'-Tetrakis(3-hydroxytetradecanoyl)-D-glucosaminyl-1,6-beta-D-glucosamine 1,4'-bisphosphate <=> 3-Deoxy-D-manno-octulosonyl-lipid IV(A). 2,3,2'3'-Tetrakis(3-hydroxytetradecanoyl)-D-glucosaminyl-1,6-beta-D-glucosamine 1,4'-bisphosphate + CMP-3-deoxy-D-manno-octulosonate <=> 3-Deoxy-D-manno-octulosonyl-lipid IV(A) + CMP (R04658, EC 2.4.99.12). Catalysed by 3-deoxy-D-manno-octulosonic-acid transferase: EYD00_01720.
(8) 3-Deoxy-D-manno-octulosonyl-lipid IV(A) <=> KDO2-lipid IVA. 3-Deoxy-D-manno-octulosonyl-lipid IV(A) + CMP-3-deoxy-D-manno-octulosonate <=> KDO2-lipid IVA + CMP (R05074, EC 2.4.99.13). Catalysed by 3-deoxy-D-manno-octulosonic-acid transferase: EYD00_01720.
(9) KDO2-lipid IVA <=> Lauroyl-KDO2-lipid IV(A). Dodecanoyl-[acyl-carrier protein] + KDO2-lipid IVA <=> Lauroyl-KDO2-lipid IV(A) + Acyl-carrier protein (R05146, EC 2.3.1.241). Catalysed by Kdo2-lipid IVA lauroyltransferase/acyltransferase: EYD00_06030.
(10) Lauroyl-KDO2-lipid IV(A) <=> KDO2-lipid A. Reaction R05075. No gene is listed for this step.

## Heme biosynthesis, plants and bacteria, glutamate => heme (module M00121, partly present)
(1) L-Glutamate <=> L-Glutamyl-tRNA(Glu). tRNA(Glu) + L-Glutamate + ATP <=> L-Glutamyl-tRNA(Glu) + Diphosphate + AMP (R05578, EC 6.1.1.17). Catalysed by glutamyl-tRNA synthetase: EYD00_15135.
(2) L-Glutamyl-tRNA(Glu) <=> (S)-4-Amino-5-oxopentanoate. Reaction R04109. No gene is listed for this step.
(3) (S)-4-Amino-5-oxopentanoate <=> 5-Aminolevulinate. Reaction R02272. No gene is listed for this step.
(4) 5-Aminolevulinate <=> Porphobilinogen. 2 5-Aminolevulinate <=> Porphobilinogen + 2 H2O (R00036, EC 4.2.1.24). Catalysed by porphobilinogen synthase: hemB (EYD00_04120).
(5) Porphobilinogen <=> Hydroxymethylbilane. 4 Porphobilinogen + H2O <=> Hydroxymethylbilane + 4 Ammonia (R00084, EC 2.5.1.61). Catalysed by hydroxymethylbilane synthase: hemC (EYD00_11340).
(6) Hydroxymethylbilane <=> Uroporphyrinogen III. Hydroxymethylbilane <=> Uroporphyrinogen III + H2O (R03165, EC 4.2.1.75). Catalysed by uroporphyrinogen-III synthase: EYD00_11345.
(7) Uroporphyrinogen III <=> Coproporphyrinogen III. Uroporphyrinogen III <=> Coproporphyrinogen III + 4 CO2 (R03197, EC 4.1.1.37). Catalysed by uroporphyrinogen decarboxylase: EYD00_12260.
(8) Coproporphyrinogen III <=> Protoporphyrinogen IX. Coproporphyrinogen III + Oxygen <=> Protoporphyrinogen IX + 2 CO2 + 2 H2O (R03220, EC 1.3.3.3). Catalysed by coproporphyrinogen III oxidase: EYD00_09300. Alternatively: Coproporphyrinogen III + 2 S-Adenosyl-L-methionine <=> Protoporphyrinogen IX + 2 CO2 + 2 L-Methionine + 2 5'-Deoxyadenosine (R06895, EC 1.3.98.3). Catalysed by oxygen-independent coproporphyrinogen III oxidase: hemN (EYD00_06060).
(9) Protoporphyrinogen IX <=> Protoporphyrin. Protoporphyrinogen IX + 3 Acceptor <=> Protoporphyrin + 3 Reduced acceptor (R12605, EC 1.3.99.-). Catalysed by protoporphyrinogen IX oxidase: hemJ (EYD00_12255), EYD00_17815.
(10) Protoporphyrin <=> Heme. Protoporphyrin + Fe2+ <=> Heme + 2 H+ (R00310, EC 4.98.1.1). Catalysed by protoporphyrin/coproporphyrin ferrochelatase: EYD00_17295.

## Cobalamin biosynthesis, cobyrinate a,c-diamide => cobalamin (module M00122, partly present)
(1) Cob(II)yrinate a,c diamide <=> Adenosyl cobyrinate a,c diamide. 2 ATP + 2 Cob(II)yrinate a,c diamide + [Reduced NADPH---hemoprotein reductase] <=> 2 Triphosphate + 2 Adenosyl cobyrinate a,c diamide + [Oxidized NADPH---hemoprotein reductase] (R12184, EC 2.5.1.17). Catalysed by cob(I)alamin adenosyltransferase: EYD00_16675; cob(I)alamin adenosyltransferase: cobO (EYD00_12125).
(2) Adenosyl cobyrinate a,c diamide <=> Adenosyl cobyrinate hexaamide. Adenosyl cobyrinate a,c diamide + 4 L-Glutamine + 4 ATP + 4 H2O <=> Adenosyl cobyrinate hexaamide + 4 L-Glutamate + 4 Orthophosphate + 4 ADP (R05225, EC 6.3.5.10). Catalysed by adenosylcobyric acid synthase: EYD00_12130.
(3) Adenosyl cobyrinate hexaamide <=> Adenosyl cobinamide. ATP + Adenosyl cobyrinate hexaamide + (R)-1-Aminopropan-2-ol <=> ADP + Orthophosphate + Adenosyl cobinamide (R07302, EC 6.3.1.10). Catalysed by cobalamin biosynthesis protein CobC: EYD00_12140; adenosylcobinamide-phosphate synthase: cobD (EYD00_12135).
(4) Adenosyl cobinamide <=> Adenosyl cobinamide phosphate. Adenosyl cobinamide + ATP <=> Adenosyl cobinamide phosphate + ADP (R05221, EC 2.7.1.156). Catalysed by adenosylcobinamide kinase / adenosylcobinamide-phosphate guanylyltransferase: cobU (EYD00_05815). Alternatively: Adenosyl cobinamide + GTP <=> Adenosyl cobinamide phosphate + GDP (R06558, EC 2.7.1.156). Catalysed by adenosylcobinamide kinase / adenosylcobinamide-phosphate guanylyltransferase: cobU.
- Alternative to steps 3-4: Adenosyl cobyrinate hexaamide <=> Adenosyl cobinamide phosphate. Adenosyl cobyrinate hexaamide + D-1-Aminopropan-2-ol O-phosphate + ATP <=> Adenosyl cobinamide phosphate + ADP + Orthophosphate (R06529, EC 6.3.1.10). Catalysed by cobalamin biosynthesis protein CobC: EYD00_12140; adenosylcobinamide-phosphate synthase: cobD.
(5) Adenosyl cobinamide phosphate <=> Adenosine-GDP-cobinamide. Adenosyl cobinamide phosphate + GTP <=> Adenosine-GDP-cobinamide + Diphosphate (R05222, EC 2.7.7.62). Catalysed by adenosylcobinamide kinase / adenosylcobinamide-phosphate guanylyltransferase: cobU.
(6) New starting compound: Dimethylbenzimidazole <=> N1-(5-Phospho-alpha-D-ribosyl)-5,6-dimethylbenzimidazole. Nicotinate D-ribonucleotide + Dimethylbenzimidazole <=> Nicotinate + N1-(5-Phospho-alpha-D-ribosyl)-5,6-dimethylbenzimidazole + H+ (R04148, EC 2.4.2.21). Catalysed by nicotinate-nucleotide--dimethylbenzimidazole phosphoribosyltransferase: cobT (EYD00_07765).
(7) N1-(5-Phospho-alpha-D-ribosyl)-5,6-dimethylbenzimidazole <=> alpha-Ribazole. Reaction R04594. No gene is listed for this step.
(8) Adenosine-GDP-cobinamide + alpha-Ribazole <=> Cobamide coenzyme. Cobamide coenzyme + GMP <=> Adenosine-GDP-cobinamide + alpha-Ribazole (R05223, EC 2.7.8.26). Catalysed by adenosylcobinamide-GDP ribazoletransferase: EYD00_07770.

## Riboflavin biosynthesis, plants and bacteria, GTP => riboflavin/FMN/FAD (module M00125, partly present)
(1) GTP <=> 2,5-Diamino-6-(5-phospho-D-ribosylamino)pyrimidin-4(3H)-one. GTP + 4 H2O <=> Formate + 2,5-Diamino-6-(5-phospho-D-ribosylamino)pyrimidin-4(3H)-one + 2 Orthophosphate (R00425, EC 3.5.4.25). Catalysed by 3,4-dihydroxy 2-butanone 4-phosphate synthase / GTP cyclohydrolase II: ribB (EYD00_02000).
(2) 2,5-Diamino-6-(5-phospho-D-ribosylamino)pyrimidin-4(3H)-one <=> 5-Amino-6-(5'-phosphoribosylamino)uracil. 2,5-Diamino-6-(5-phospho-D-ribosylamino)pyrimidin-4(3H)-one + H2O <=> 5-Amino-6-(5'-phosphoribosylamino)uracil + Ammonia (R03459, EC 3.5.4.26). Catalysed by diaminohydroxyphosphoribosylaminopyrimidine deaminase / 5-amino-6-(5-phosphoribosylamino)uracil reductase: ribD (EYD00_04150).
(3) 5-Amino-6-(5'-phosphoribosylamino)uracil <=> 5-Amino-6-(5'-phospho-D-ribitylamino)uracil. 5-Amino-6-(5'-phospho-D-ribitylamino)uracil + NADP+ <=> 5-Amino-6-(5'-phosphoribosylamino)uracil + NADPH + H+ (R03458, EC 1.1.1.193). Catalysed by diaminohydroxyphosphoribosylaminopyrimidine deaminase / 5-amino-6-(5-phosphoribosylamino)uracil reductase: ribD.
(4) 5-Amino-6-(5'-phospho-D-ribitylamino)uracil <=> 5-Amino-6-(1-D-ribitylamino)uracil. Reaction R07280. No gene is listed for this step.
(5) New starting compound: D-Ribulose 5-phosphate <=> L-3,4-Dihydroxybutan-2-one 4-phosphate. D-Ribulose 5-phosphate <=> L-3,4-Dihydroxybutan-2-one 4-phosphate + Formate (R07281, EC 4.1.99.12). Catalysed by 3,4-dihydroxy 2-butanone 4-phosphate synthase: ribB (EYD00_07785); 3,4-dihydroxy 2-butanone 4-phosphate synthase / GTP cyclohydrolase II: ribB.
(6) 5-Amino-6-(1-D-ribitylamino)uracil + L-3,4-Dihydroxybutan-2-one 4-phosphate <=> 6,7-Dimethyl-8-(D-ribityl)lumazine. 5-Amino-6-(1-D-ribitylamino)uracil + L-3,4-Dihydroxybutan-2-one 4-phosphate <=> 6,7-Dimethyl-8-(D-ribityl)lumazine + 2 H2O + Orthophosphate (R04457, EC 2.5.1.78). Catalysed by 6,7-dimethyl-8-ribityllumazine synthase: EYD00_04165.
(7) 6,7-Dimethyl-8-(D-ribityl)lumazine <=> Riboflavin. 2 6,7-Dimethyl-8-(D-ribityl)lumazine <=> Riboflavin + 5-Amino-6-(1-D-ribitylamino)uracil (R00066, EC 2.5.1.9). Catalysed by riboflavin synthase: EYD00_04155.
(8) Riboflavin <=> FMN. ATP + Riboflavin <=> ADP + FMN (R00549, EC 2.7.1.26). Catalysed by riboflavin kinase / FMN adenylyltransferase: EYD00_01665.
(9) FMN <=> FAD. ATP + FMN <=> Diphosphate + FAD (R00161, EC 2.7.7.2). Catalysed by riboflavin kinase / FMN adenylyltransferase: EYD00_01665.

## Leucine degradation, leucine => acetoacetate + acetyl-CoA (module M00036, partly present)
(1) L-Leucine <=> 4-Methyl-2-oxopentanoate. L-Leucine + 2-Oxoglutarate <=> 4-Methyl-2-oxopentanoate + L-Glutamate (R01090, EC 2.6.1.42). Catalysed by branched-chain amino acid aminotransferase: EYD00_02640.
(2) 4-Methyl-2-oxopentanoate + Enzyme N6-(lipoyl)lysine => [Dihydrolipoyllysine-residue (2-methylpropanoyl)transferase] S-(3-methylbutanoyl)dihydrolipoyllysine. 4-Methyl-2-oxopentanoate + Thiamin diphosphate <=> 3-Methyl-1-hydroxybutyl-ThPP + CO2 (R07601, EC 1.2.4.4). Catalysed by 2-oxoisovalerate dehydrogenase E1 component subunit alpha: EYD00_16160; 2-oxoisovalerate dehydrogenase E1 component subunit beta: EYD00_16155. Then: 3-Methyl-1-hydroxybutyl-ThPP + Enzyme N6-(lipoyl)lysine <=> [Dihydrolipoyllysine-residue (2-methylpropanoyl)transferase] S-(3-methylbutanoyl)dihydrolipoyllysine + Thiamin diphosphate (R07602, EC 1.2.4.4). Catalysed by 2-oxoisovalerate dehydrogenase E1 component subunit alpha: EYD00_16160; 2-oxoisovalerate dehydrogenase E1 component subunit beta: EYD00_16155.
(3) [Dihydrolipoyllysine-residue (2-methylpropanoyl)transferase] S-(3-methylbutanoyl)dihydrolipoyllysine <=> 3-Methylbutanoyl-CoA + Enzyme N6-(dihydrolipoyl)lysine. 3-Methylbutanoyl-CoA + Enzyme N6-(dihydrolipoyl)lysine <=> CoA + [Dihydrolipoyllysine-residue (2-methylpropanoyl)transferase] S-(3-methylbutanoyl)dihydrolipoyllysine (R04097, EC 2.3.1.168). Catalysed by 2-oxoisovalerate dehydrogenase E2 component (dihydrolipoyl transacylase): EYD00_16150.
(4) Enzyme N6-(dihydrolipoyl)lysine <=> Enzyme N6-(lipoyl)lysine. Reaction R07618 (lpdA, EYD00_11240), as in step 6 of module M00009.
(5) From the product of step 3: 3-Methylbutanoyl-CoA <=> 3-Methylcrotonyl-CoA. 3-Methylbutanoyl-CoA + FAD <=> 3-Methylcrotonyl-CoA + FADH2 (R04095, EC 1.3.8.4, 1.3.8.7). Catalysed by acyl-CoA dehydrogenase: EYD00_10945; isovaleryl-CoA dehydrogenase: EYD00_16175.
(6) 3-Methylcrotonyl-CoA <=> 3-Methylglutaconyl-CoA. ATP + 3-Methylcrotonyl-CoA + HCO3- <=> ADP + Orthophosphate + 3-Methylglutaconyl-CoA (R04138, EC 6.4.1.4). Catalysed by 3-methylcrotonyl-CoA carboxylase alpha subunit: EYD00_16185; 3-methylcrotonyl-CoA carboxylase beta subunit: EYD00_16180.
(7) 3-Methylglutaconyl-CoA <=> (S)-3-Hydroxy-3-methylglutaryl-CoA. Reaction R02085. No gene is listed for this step.
(8) (S)-3-Hydroxy-3-methylglutaryl-CoA <=> Acetoacetate. (S)-3-Hydroxy-3-methylglutaryl-CoA <=> Acetyl-CoA + Acetoacetate (R01360, EC 4.1.3.4). Catalysed by hydroxymethylglutaryl-CoA lyase: EYD00_16190.

## Methionine biosynthesis, aspartate => homoserine => methionine (module M00017, partly present)
(1) L-Aspartate <=> 4-Phospho-L-aspartate. Reaction R00480 (EYD00_20145), as in step 1 of module M00016.
(2) 4-Phospho-L-aspartate <=> L-Aspartate 4-semialdehyde. Reaction R02291 (EYD00_10510), as in step 2 of module M00016.
(3) L-Aspartate 4-semialdehyde <=> L-Homoserine. Reaction R01773 (EYD00_06005), as in step 3 of module M00018. Alternatively: Reaction R01775 (EYD00_06005), as in step 3 of module M00018.
(4) L-Homoserine <=> O-Succinyl-L-homoserine. Succinyl-CoA + L-Homoserine <=> CoA + O-Succinyl-L-homoserine (R01777, EC 2.3.1.46). Catalysed by homoserine O-succinyltransferase/O-acetyltransferase: EYD00_11685.
(5) O-Succinyl-L-homoserine <=> L-Cystathionine. Reaction R03260. No gene is listed for this step.
(6) From the product of step 3: L-Homoserine <=> O-Phospho-L-homoserine. Reaction R01771 (EYD00_02115), as in step 4 of module M00018.
(7) O-Phospho-L-homoserine <=> L-Cystathionine. Reaction R13363. No gene is listed for this step.
(8) L-Cystathionine <=> L-Homocysteine. L-Cystathionine + H2O <=> L-Homocysteine + Ammonia + Pyruvate (R01286, EC 4.4.1.13). Catalysed by cysteine-S-conjugate beta-lyase: EYD00_05960.
(9) L-Homocysteine <=> L-Methionine. 5-Methyltetrahydrofolate + L-Homocysteine <=> Tetrahydrofolate + L-Methionine (R00946, EC 2.1.1.13). Catalysed by 5-methyltetrahydrofolate--homocysteine methyltransferase: metH (EYD00_08850).

## C5 isoprenoid biosynthesis, non-mevalonate pathway (module M00096, partly present)
(1) D-Glyceraldehyde 3-phosphate + Pyruvate <=> 1-Deoxy-D-xylulose 5-phosphate. Pyruvate + D-Glyceraldehyde 3-phosphate <=> 1-Deoxy-D-xylulose 5-phosphate + CO2 (R05636, EC 2.2.1.7). Catalysed by 1-deoxy-D-xylulose-5-phosphate synthase: EYD00_01960.
(2) 1-Deoxy-D-xylulose 5-phosphate <=> 2-C-Methyl-D-erythritol 4-phosphate. 2-C-Methyl-D-erythritol 4-phosphate + NADP+ <=> 1-Deoxy-D-xylulose 5-phosphate + NADPH + H+ (R05688, EC 1.1.1.267). Catalysed by 1-deoxy-D-xylulose-5-phosphate reductoisomerase: EYD00_11145.
(3) 2-C-Methyl-D-erythritol 4-phosphate <=> 4-(Cytidine 5'-diphospho)-2-C-methyl-D-erythritol. 2-C-Methyl-D-erythritol 4-phosphate + CTP <=> 4-(Cytidine 5'-diphospho)-2-C-methyl-D-erythritol + Diphosphate (R05633, EC 2.7.7.60). Catalysed by 2-C-methyl-D-erythritol 4-phosphate cytidylyltransferase / 2-C-methyl-D-erythritol 2,4-cyclodiphosphate synthase: EYD00_05305.
(4) 4-(Cytidine 5'-diphospho)-2-C-methyl-D-erythritol <=> 2-Phospho-4-(cytidine 5'-diphospho)-2-C-methyl-D-erythritol. 4-(Cytidine 5'-diphospho)-2-C-methyl-D-erythritol + ATP <=> 2-Phospho-4-(cytidine 5'-diphospho)-2-C-methyl-D-erythritol + ADP (R05634, EC 2.7.1.148). Catalysed by 4-diphosphocytidyl-2-C-methyl-D-erythritol kinase: EYD00_01360.
(5) 2-Phospho-4-(cytidine 5'-diphospho)-2-C-methyl-D-erythritol <=> 2-C-Methyl-D-erythritol 2,4-cyclodiphosphate. 2-Phospho-4-(cytidine 5'-diphospho)-2-C-methyl-D-erythritol <=> 2-C-Methyl-D-erythritol 2,4-cyclodiphosphate + CMP (R05637, EC 4.6.1.12). Catalysed by 2-C-methyl-D-erythritol 4-phosphate cytidylyltransferase / 2-C-methyl-D-erythritol 2,4-cyclodiphosphate synthase: EYD00_05305.
(6) 2-C-Methyl-D-erythritol 2,4-cyclodiphosphate <=> 1-Hydroxy-2-methyl-2-butenyl 4-diphosphate. 2-C-Methyl-D-erythritol 2,4-cyclodiphosphate + 2 Reduced ferredoxin <=> 1-Hydroxy-2-methyl-2-butenyl 4-diphosphate + H2O + 2 Oxidized ferredoxin (R08689, EC 1.17.7.1). Catalysed by (E)-4-hydroxy-3-methylbut-2-enyl-diphosphate synthase: EYD00_11710. Alternatively: 1-Hydroxy-2-methyl-2-butenyl 4-diphosphate + H2O + Oxidized flavodoxin <=> 2-C-Methyl-D-erythritol 2,4-cyclodiphosphate + Reduced flavodoxin (R10859, EC 1.17.7.3). Catalysed by (E)-4-hydroxy-3-methylbut-2-enyl-diphosphate synthase: EYD00_11710.
(7) 1-Hydroxy-2-methyl-2-butenyl 4-diphosphate <=> Isopentenyl diphosphate. 1-Hydroxy-2-methyl-2-butenyl 4-diphosphate + 2 Reduced ferredoxin + 2 H+ <=> Isopentenyl diphosphate + 2 Oxidized ferredoxin + H2O (R05884, EC 1.17.7.4). Catalysed by 4-hydroxy-3-methylbut-2-en-1-yl diphosphate reductase: ispH (EYD00_02110).
(8) Isopentenyl diphosphate <=> Dimethylallyl diphosphate. Reaction R01123. No gene is listed for this step.

## Pimeloyl-ACP biosynthesis, BioC-BioH pathway, malonyl-ACP => pimeloyl-ACP (module M00572, partly present)
(1) Malonyl-[acyl-carrier protein] <=> Malonyl-[acp] methyl ester. Reaction R09543. No gene is listed for this step.
(2) Malonyl-[acp] methyl ester <=> 3-Ketoglutaryl-[acp] methyl ester. Malonyl-[acp] methyl ester + Malonyl-[acyl-carrier protein] <=> 3-Ketoglutaryl-[acp] methyl ester + CO2 + Acyl-carrier protein (R10115, EC 2.3.1.179, 2.3.1.41). Catalysed by 3-oxoacyl-[acyl-carrier-protein] synthase I: EYD00_12995; 3-oxoacyl-[acyl-carrier-protein] synthase II: fabF, EYD00_06040, EYD00_06045.
(3) 3-Ketoglutaryl-[acp] methyl ester <=> 3-Hydroxyglutaryl-[acp] methyl ester. 3-Ketoglutaryl-[acp] methyl ester + NADPH + H+ <=> 3-Hydroxyglutaryl-[acp] methyl ester + NADP+ (R10116, EC 1.1.1.100). Catalysed by 3-oxoacyl-[acyl-carrier protein] reductase: EYD00_03275, fabG, EYD00_10740, EYD00_10780, EYD00_15610, EYD00_18295, EYD00_24865, EYD00_24885.
(4) 3-Hydroxyglutaryl-[acp] methyl ester <=> Enoylglutaryl-[acp] methyl ester. 3-Hydroxyglutaryl-[acp] methyl ester <=> Enoylglutaryl-[acp] methyl ester + H2O (R10117, EC 4.2.1.59). Catalysed by 3-hydroxyacyl-[acyl-carrier-protein] dehydratase: fabZ, EYD00_06050.
(5) Enoylglutaryl-[acp] methyl ester <=> Glutaryl-[acp] methyl ester. Enoylglutaryl-[acp] methyl ester + NADPH + H+ <=> Glutaryl-[acp] methyl ester + NADP+ (R10118, EC 1.3.1.10). Catalysed by enoyl-[acyl-carrier protein] reductase I: fabI.
(6) Glutaryl-[acp] methyl ester <=> 3-Ketopimeloyl-[acp] methyl ester. Glutaryl-[acp] methyl ester + Malonyl-[acyl-carrier protein] <=> 3-Ketopimeloyl-[acp] methyl ester + CO2 + Acyl-carrier protein (R10119, EC 2.3.1.179, 2.3.1.41). Catalysed by 3-oxoacyl-[acyl-carrier-protein] synthase I: EYD00_12995; 3-oxoacyl-[acyl-carrier-protein] synthase II: fabF, EYD00_06040, EYD00_06045.
(7) 3-Ketopimeloyl-[acp] methyl ester <=> 3-Hydroxypimeloyl-[acp] methyl ester. 3-Ketopimeloyl-[acp] methyl ester + NADPH + H+ <=> 3-Hydroxypimeloyl-[acp] methyl ester + NADP+ (R10120, EC 1.1.1.100). Catalysed by 3-oxoacyl-[acyl-carrier protein] reductase: EYD00_03275, fabG, EYD00_10740, EYD00_10780, EYD00_15610, EYD00_18295, EYD00_24865, EYD00_24885.
(8) 3-Hydroxypimeloyl-[acp] methyl ester <=> Enoylpimeloyl-[acp] methyl ester. 3-Hydroxypimeloyl-[acp] methyl ester <=> Enoylpimeloyl-[acp] methyl ester + H2O (R10121, EC 4.2.1.59). Catalysed by 3-hydroxyacyl-[acyl-carrier-protein] dehydratase: fabZ, EYD00_06050.
(9) Enoylpimeloyl-[acp] methyl ester <=> Pimeloyl-[acyl-carrier protein] methyl ester. Enoylpimeloyl-[acp] methyl ester + NADPH + H+ <=> Pimeloyl-[acyl-carrier protein] methyl ester + NADP+ (R10122, EC 1.3.1.10). Catalysed by enoyl-[acyl-carrier protein] reductase I: fabI.
(10) Pimeloyl-[acyl-carrier protein] methyl ester <=> Pimeloyl-[acyl-carrier protein]. Reaction R09725. No gene is listed for this step.

## Ubiquinone biosynthesis, O2-independent, prokaryotes, chorismate (+ polyprenyl-PP) => ubiquinol (module M00989, partly present)
(1) Chorismate <=> 4-Hydroxybenzoate. Reaction R01302. No gene is listed for this step.
(2) 4-Hydroxybenzoate + all-trans-Polyprenyl diphosphate <=> 4-Hydroxy-3-polyprenylbenzoate. all-trans-Polyprenyl diphosphate + 4-Hydroxybenzoate <=> 4-Hydroxy-3-polyprenylbenzoate + Diphosphate (R05000, EC 2.5.1.39). Catalysed by 4-hydroxybenzoate polyprenyltransferase: EYD00_01470.
(3) 4-Hydroxy-3-polyprenylbenzoate <=> 2-Polyprenylphenol. 2-Polyprenylphenol + CO2 <=> 4-Hydroxy-3-polyprenylbenzoate (R04985, EC 4.1.1.98). Catalysed by 4-hydroxy-3-polyprenylbenzoate decarboxylase: EYD00_24645; flavin prenyltransferase: EYD00_24640.
(4) 2-Polyprenylphenol <=> 2-Polyprenyl-6-hydroxyphenol. 2-Polyprenylphenol + Prephenate + Acceptor <=> 2-Polyprenyl-6-hydroxyphenol + Phenylpyruvate + CO2 + Reduced acceptor (R13439, EC 1.97.1.15). Catalysed by 2-(all-trans-polyprenyl)phenol 6-hydroxylase (prephenate) UbiU: EYD00_24660; 2-(all-trans-polyprenyl)phenol 6-hydroxylase (prephenate) UbiV: EYD00_24665.
(5) 2-Polyprenyl-6-hydroxyphenol <=> 2-Polyprenyl-6-methoxyphenol. 2-Polyprenyl-6-hydroxyphenol + S-Adenosyl-L-methionine <=> 2-Polyprenyl-6-methoxyphenol + S-Adenosyl-L-homocysteine (R08769, EC 2.1.1.222). Catalysed by 2-polyprenyl-6-hydroxyphenyl methylase / 3-demethylubiquinone-9 3-methyltransferase: ubiG (EYD00_16325).
(6) 2-Polyprenyl-6-methoxyphenol <=> 2-Methoxy-6-all-trans-polyprenyl-1,4-benzoquinol. 2-Polyprenyl-6-methoxyphenol + Prephenate + Acceptor <=> 2-Methoxy-6-all-trans-polyprenyl-1,4-benzoquinol + Phenylpyruvate + CO2 + Reduced acceptor (R13440, EC 1.97.1.15). Catalysed by 2-(all-trans-polyprenyl)phenol 6-hydroxylase (prephenate) UbiU: EYD00_24660; 2-(all-trans-polyprenyl)phenol 6-hydroxylase (prephenate) UbiV: EYD00_24665.
(7) 2-Methoxy-6-all-trans-polyprenyl-1,4-benzoquinol <=> 5-Methoxy-2-methyl-3-(all-trans-polyprenyl)benzene-1,4-diol. S-Adenosyl-L-methionine + 2-Methoxy-6-all-trans-polyprenyl-1,4-benzoquinol <=> S-Adenosyl-L-homocysteine + 5-Methoxy-2-methyl-3-(all-trans-polyprenyl)benzene-1,4-diol (R09737, EC 2.1.1.201). Catalysed by demethylmenaquinone methyltransferase / 2-methoxy-6-polyprenyl-1,4-benzoquinol methylase: ubiE (EYD00_13815).
(8) 5-Methoxy-2-methyl-3-(all-trans-polyprenyl)benzene-1,4-diol <=> 3-Demethylubiquinol. 5-Methoxy-2-methyl-3-(all-trans-polyprenyl)benzene-1,4-diol + Prephenate + Acceptor <=> 3-Demethylubiquinol + Phenylpyruvate + CO2 + Reduced acceptor (R13441, EC 1.97.1.15). Catalysed by 2-(all-trans-polyprenyl)phenol 6-hydroxylase (prephenate) UbiU: EYD00_24660; 2-(all-trans-polyprenyl)phenol 6-hydroxylase (prephenate) UbiV: EYD00_24665.
